One subsystem of RBA model of The Consensus Genome-Scale Metabolic Model of Yeast (SchubertP/DeleteriousGenes), a genome-scale metabolic model of Saccharomyces cerevisiae S288C: 27 reactions and 26 genes.

1. alanine glyoxylate aminotransferase, EC 2.6.1.44
   glyoxylate + L-alanine → L-glycine + pyruvate + fwd efficiency AGTi_enzyme  (cytoplasm)
   Genes: AGX1 [YFL030W]

2. L-Alanine:2-oxoglutarate aminotransferase, EC 2.6.1.2
   2-oxoglutarate + L-alanine + rev efficiency ALATA_L_enzyme ⇌ L-glutamate + pyruvate + fwd efficiency ALATA_L_enzyme  (cytoplasm)
   Genes: ALT2 [YDR111C]

3. aspartate transaminase, EC 2.6.1.1
   2-oxoglutarate + L-aspartate + rev efficiency ASPTA_enzyme ⇌ L-glutamate + oxaloacetate + fwd efficiency ASPTA_enzyme  (cytoplasm)
   Genes: AAT2 [YLR027C]
   Evidence: PMID 1859361

4. glutamine synthetase, EC 6.3.1.2
   ammonium + ATP + L-glutamate → ADP + H+ + L-glutamine + phosphate + fwd efficiency GLNS_enzyme  (cytoplasm)
   Genes: GLN1 [YPR035W]
   Evidence: PMID 9611819

5. glutamine-fructose-6-phosphate transaminase, EC 2.6.1.16
   D-fructose 6-phosphate + L-glutamine → alpha-D-glucosamine 6-phosphate + L-glutamate + fwd efficiency GF6PTA_enzyme  (cytoplasm)
   Genes: GFA1 [YKL104C]
   Evidence: PMID 2656689

6. glutamate decarboxylase, EC 4.1.1.15
   H+ + L-glutamate → carbon dioxide + gamma-aminobutyrate + fwd efficiency GLUDC_enzyme  (cytoplasm)
   Genes: GAD1 [YMR250W]
   Evidence: PMID 11031268

7. 4-aminobutyrate transaminase, EC 2.6.1.19
   2-oxoglutarate + gamma-aminobutyrate → L-glutamate + succinic semialdehyde + fwd efficiency ABTA_enzyme  (cytoplasm)
   Genes: UGA1 [YGR019W]
   Evidence: PMID 10590462

8. glutamate dehydrogenase (NAD), EC 1.4.1.2
   H2O + L-glutamate + NAD → 2-oxoglutarate + ammonium + H+ + NADH + fwd efficiency GLUDxi_enzyme  (cytoplasm)
   Genes: GDH2 [YDL215C]
   Evidence: PMID 14554197

9. glutamate synthase (NADH2), EC 1.4.1.14
   2-oxoglutarate + H+ + L-glutamine + NADH → 2 L-glutamate + NAD + fwd efficiency GLUSx_enzyme  (cytoplasm)
   Genes: GLT1 [YDL171C]
   Evidence: PMID 9657994 Closed in the default model.

10. Monoamide of a dicarboxylic acid amidohydrolase, EC 3.5.1.3
   H2O + 2-Oxoglutaramate + rev efficiency r0085_enzyme ⇌ 2-oxoglutarate + ammonium + fwd efficiency r0085_enzyme  (cytoplasm)
   Genes: NIT3 [YLR351C]

11. glutamate dehydrogenase (NADP) (iso1), EC 1.4.1.4
   2-oxoglutarate + ammonium + H+ + NADPH → H2O + L-glutamate + NADP(+) + fwd efficiency GLUDy_iso1_enzyme  (cytoplasm)
   Genes: GDH3 [YAL062W]

12. succinate-semialdehyde dehydrogenase (NADP), EC 1.2.1.16
   H2O + NADP(+) + succinic semialdehyde → 2 H+ + NADPH + succinate + fwd efficiency SSALy_enzyme  (cytoplasm)
   Genes: UGA2 [YBR006W]
   Evidence: PMID 11031268

13. glutamate dehydrogenase (NADP) (iso2), EC 1.4.1.4
   2-oxoglutarate + ammonium + H+ + NADPH → H2O + L-glutamate + NADP(+) + fwd efficiency GLUDy_iso2_enzyme  (cytoplasm)
   Genes: GDH1 [YOR375C]

14. asparagine synthase (glutamine-hydrolysing) (iso1), EC 6.3.5.4
   ATP + H2O + L-aspartate + L-glutamine → AMP + diphosphate + H+ + L-asparagine + L-glutamate + fwd efficiency ASNS1_iso1_enzyme  (cytoplasm)
   Genes: ASN2 [YGR124W]
   Evidence: PMID 9881155

15. L-asparaginase, EC 3.5.1.1
   H2O + L-asparagine → ammonium + L-aspartate + fwd efficiency ASNN_enzyme  (cytoplasm)
   Genes: ASP1 [YDR321W]
   Evidence: PMID 8026756

16. asparagine synthase (glutamine-hydrolysing) (iso2), EC 6.3.5.4
   ATP + H2O + L-aspartate + L-glutamine → AMP + diphosphate + H+ + L-asparagine + L-glutamate + fwd efficiency ASNS1_iso2_enzyme  (cytoplasm)
   Genes: ASN1 [YPR145W]
   Evidence: PMID 9881155

17. glutaminase (iso1)
   H2O + L-glutamine → ammonium + L-glutamate + fwd efficiency GLUN_iso1_enzyme  (cytoplasm)
   Genes: SNO3 [YFL060C]
   Evidence: PMID 3309138

18. glutaminase (iso2)
   H2O + L-glutamine → ammonium + L-glutamate + fwd efficiency GLUN_iso2_enzyme  (cytoplasm)
   Genes: SNO2 [YNL334C]
   Evidence: PMID 3309138

19. threo-3-hydroxy-L-aspartate ammonia-lyase, EC 4.3.1.16
   Threo-3-hydroxy-L-aspartate + rev efficiency r_4206_enzyme ⇌ ammonium + oxaloacetate + fwd efficiency r_4206_enzyme  (cytoplasm)
   Genes: SRY1 [YKL218C]

20. aspartate transaminase, EC 2.6.1.1
   2-oxoglutarate [peroxisome] + L-aspartate [peroxisome] + rev efficiency ASPTAp_enzyme [cytoplasm] ⇌ L-glutamate [peroxisome] + oxaloacetate [peroxisome] + fwd efficiency ASPTAp_enzyme [cytoplasm]
   Genes: AAT2 [YLR027C]
   Evidence: PMID 9288922

21. 1-pyrroline-5-carboxylate dehydrogenase, EC 1.2.1.88
   1-pyrroline-5-carboxylate [mitochondrion] + 2 H2O [mitochondrion] + NAD [mitochondrion] → H+ [mitochondrion] + L-glutamate [mitochondrion] + NADH [mitochondrion] + fwd efficiency P5CDm_enzyme [cytoplasm]
   Genes: PUT2 [YHR037W]
   Evidence: PMID 387737

22. L-alanine transaminase, EC 2.6.1.2
   2-oxoglutarate [mitochondrion] + L-alanine [mitochondrion] + rev efficiency ALATA_Lm_enzyme [cytoplasm] ⇌ L-glutamate [mitochondrion] + pyruvate [mitochondrion] + fwd efficiency ALATA_Lm_enzyme [cytoplasm]
   Genes: ALT1 [YLR089C]

23. aspartate transaminase, EC 2.6.1.1
   L-glutamate [mitochondrion] + oxaloacetate [mitochondrion] → 2-oxoglutarate [mitochondrion] + L-aspartate [mitochondrion] + fwd efficiency ASPTAm_enzyme [cytoplasm]
   Genes: AAT1 [YKL106W]
   Evidence: PMID 1482685

24. L-asparaginase (iso1), EC 3.5.1.1
   H2O [extracellular] + L-asparagine [extracellular] → ammonium [extracellular] + L-aspartate [extracellular] + fwd efficiency ASNNe_iso1_enzyme [cytoplasm]
   Genes: ASP3-1 [YLR155C]
   Evidence: PMID 3042786 Closed in the default model.

25. L-asparaginase (iso2), EC 3.5.1.1
   H2O [extracellular] + L-asparagine [extracellular] → ammonium [extracellular] + L-aspartate [extracellular] + fwd efficiency ASNNe_iso2_enzyme [cytoplasm]
   Genes: ASP3-2 [YLR157C]
   Evidence: PMID 3042786 Closed in the default model.

26. L-asparaginase (iso3), EC 3.5.1.1
   H2O [extracellular] + L-asparagine [extracellular] → ammonium [extracellular] + L-aspartate [extracellular] + fwd efficiency ASNNe_iso3_enzyme [cytoplasm]
   Genes: ASP3-3 [YLR158C]
   Evidence: PMID 3042786 Closed in the default model.

27. L-asparaginase (iso4), EC 3.5.1.1
   H2O [extracellular] + L-asparagine [extracellular] → ammonium [extracellular] + L-aspartate [extracellular] + fwd efficiency ASNNe_iso4_enzyme [cytoplasm]
   Genes: ASP3-4 [YLR160C]
   Evidence: PMID 3042786 Closed in the default model.

Genes: UGA1, AGX1, ALT2, ALT1, ASP1, AAT2, AAT1, GFA1, GLN1, GAD1, GDH2, GLT1, PUT2, UGA2, NIT3, SRY1, ASP3-1, ASP3-2, ASP3-3, ASP3-4, ASN2, ASN1, GDH3, GDH1, SNO3, SNO2

Subsystem: Alanine, aspartate and glutamate metabolism